One subsystem of AGORA2 Escherichia coli EC4196, a genome-scale metabolic model of Escherichia coli EC4196, version 2.01: 6 reactions and 8 genes.

1. Carnityl-CoA dehydratse, EC 4.2.1.149
   L-Carnitinyl-CoA <-> crotonobetainyl-CoA + H2O  (cytosol)
   Genes: ECEC4196_RS25360 or WP_001303785.1

2. 2,3-dihydroxybenzoate adenylate synthase, EC 2.7.7.58
   2,3-Dihydroxybenzoate + ATP + H+ -> (2,3-Dihydroxybenzoyl)adenylate + Diphosphate  (cytosol)
   Genes: ECEC4196_RS22540

3. Protein arginine iminohydrolase
   L-Arginyl-Protein + H2O + H+ <-> Ammonium + Protein L-citrulline  (cytosol)
   Genes: ECEC4196_RS22875

4. NADPH protein-disulfide oxidoreductase
   NADP+ + Protein dithiol <-> H+ + NADPH + Protein disulfide  (cytosol)
   Genes: ECEC4196_RS01625

5. triphosphoribosyl-dephospho-CoA synthase
   ATP + Dephospho-CoA + H+ <-> Adenine + 2-(5-triphosphoribosyl)-3-dephospho-CoA  (cytosol)
   Genes: WP_001295473.1 or ECEC4196_RS09945

6. Peptide-methionine thioredoxin-disulfide S-oxidoreductase
   H2O + Peptide-L-methionine + Oxidized thioredoxin <-> Peptide-L-methionine (R)-S-oxide + Reduced thioredoxin  (cytosol)
   Genes: ECEC4196_RS14870

Subsystem: Others